A KEGG organism pathway
Organism: Francisella tularensis subsp. holarctica FTT_1 (Prokaryotes > Bacteria > other Gammaproteobacteria > Francisella)
Genes are placed on KEGG's reference pathway by orthology. The organism may not use every step.

Reaction sequence 1
Step 1: Acetyl-CoA + Oxaloacetate <=> Citrate. Citrate + CoA <=> Acetyl-CoA + H2O + Oxaloacetate (R00351, EC 2.3.3.1). Catalysed by citrate synthase: gltA (DA46_936).
Step 2: Citrate => Isocitrate. Citrate <=> cis-Aconitate + H2O (R01325, EC 4.2.1.3). Catalysed by aconitate hydratase: acnA (DA46_954). Then: Isocitrate <=> cis-Aconitate + H2O (R01900, EC 4.2.1.3). Catalysed by aconitate hydratase: acnA. Alternatively: Citrate <=> Isocitrate (R01324, EC 4.2.1.3). Catalysed by aconitate hydratase: acnA.
Step 3: Isocitrate => 2-Oxoglutarate. Isocitrate + NADP+ <=> Oxalosuccinate + NADPH + H+ (R01899, EC 1.1.1.42). Catalysed by isocitrate dehydrogenase: DA46_95. Then: Oxalosuccinate <=> 2-Oxoglutarate + CO2 (R00268, EC 1.1.1.42). Catalysed by isocitrate dehydrogenase: DA46_95. Alternatively: Isocitrate + NADP+ <=> 2-Oxoglutarate + CO2 + NADPH + H+ (R00267, EC 1.1.1.42). Catalysed by isocitrate dehydrogenase: DA46_95.
Step 4: 2-Oxoglutarate + Enzyme N6-(lipoyl)lysine => [Dihydrolipoyllysine-residue succinyltransferase] S-succinyldihydrolipoyllysine. 2-Oxoglutarate + Thiamin diphosphate <=> 3-Carboxy-1-hydroxypropyl-ThPP + CO2 (R00621, EC 1.2.4.2). Catalysed by 2-oxoglutarate dehydrogenase E1 component: sucA (DA46_941). Then: 3-Carboxy-1-hydroxypropyl-ThPP + Enzyme N6-(lipoyl)lysine <=> [Dihydrolipoyllysine-residue succinyltransferase] S-succinyldihydrolipoyllysine + Thiamin diphosphate (R03316, EC 1.2.4.2). Catalysed by 2-oxoglutarate dehydrogenase E1 component: sucA. Alternatively: 2-Oxoglutarate + Enzyme N6-(lipoyl)lysine <=> [Dihydrolipoyllysine-residue succinyltransferase] S-succinyldihydrolipoyllysine + CO2 (R01700, EC 1.2.4.2). Catalysed by 2-oxoglutarate dehydrogenase E1 component: sucA.
Step 5: [Dihydrolipoyllysine-residue succinyltransferase] S-succinyldihydrolipoyllysine => Succinyl-CoA + Enzyme N6-(dihydrolipoyl)lysine. Succinyl-CoA + Enzyme N6-(dihydrolipoyl)lysine <=> CoA + [Dihydrolipoyllysine-residue succinyltransferase] S-succinyldihydrolipoyllysine (R02570, EC 2.3.1.61). Catalysed by 2-oxoglutarate dehydrogenase E2 component (dihydrolipoamide succinyltransferase): sucB (DA46_942).
Step 6: Enzyme N6-(dihydrolipoyl)lysine => Enzyme N6-(lipoyl)lysine. Enzyme N6-(dihydrolipoyl)lysine + NAD+ <=> Enzyme N6-(lipoyl)lysine + NADH + H+ (R07618, EC 1.8.1.4). Catalysed by dihydrolipoyl dehydrogenase: lpdA (DA46_397).
Step 7: Succinyl-CoA <=> Succinate. ATP + Succinate + CoA <=> ADP + Orthophosphate + Succinyl-CoA (R00405, EC 6.2.1.5). Catalysed by succinyl-CoA synthetase alpha subunit: sucD (DA46_1195); succinyl-CoA synthetase beta subunit: sucC (DA46_1196).
Step 8: Succinate <=> Fumarate. Quinone + Succinate <=> Hydroquinone + Fumarate (R02164, EC 1.3.5.1). Catalysed by succinate dehydrogenase flavoprotein subunit: sdhA (DA46_939); succinate dehydrogenase iron-sulfur subunit: DA46_940; succinate dehydrogenase cytochrome b subunit: sdhC (DA46_937); succinate dehydrogenase membrane anchor subunit: sdhD (DA46_938).
Step 9: Fumarate <=> (S)-Malate. (S)-Malate <=> Fumarate + H2O (R01082, EC 4.2.1.2). Catalysed by fumarate hydratase, class I: DA46_163; fumarate hydratase, class II: fumC (DA46_501).
Step 10: (S)-Malate <=> Oxaloacetate. (S)-Malate + NAD+ <=> Oxaloacetate + NADH + H+ (R00342, EC 1.1.1.37). Catalysed by malate dehydrogenase: mdh (DA46_1816).

Reaction sequence 2
Step 1: Glycerone phosphate <=> D-Glyceraldehyde 3-phosphate. D-Glyceraldehyde 3-phosphate <=> Glycerone phosphate (R01015, EC 5.3.1.1). Catalysed by triosephosphate isomerase (TIM): tpiA (DA46_945).
Step 2: D-Glyceraldehyde 3-phosphate <=> 3-Phospho-D-glyceroyl phosphate. D-Glyceraldehyde 3-phosphate + Orthophosphate + NAD+ <=> 3-Phospho-D-glyceroyl phosphate + NADH + H+ (R01061, EC 1.2.1.12). Catalysed by glyceraldehyde 3-phosphate dehydrogenase (phosphorylating): gap (DA46_1643).
Step 3: 3-Phospho-D-glyceroyl phosphate <=> 3-Phospho-D-glycerate. ATP + 3-Phospho-D-glycerate <=> ADP + 3-Phospho-D-glyceroyl phosphate (R01512, EC 2.7.2.3). Catalysed by phosphoglycerate kinase: DA46_1642.
Step 4: 3-Phospho-D-glycerate <=> 2-Phospho-D-glycerate. 2-Phospho-D-glycerate <=> 3-Phospho-D-glycerate (R01518, EC 5.4.2.12). Catalysed by 2,3-bisphosphoglycerate-independent phosphoglycerate mutase: gpmI (DA46_1261).
Step 5: 2-Phospho-D-glycerate <=> Phosphoenolpyruvate. 2-Phospho-D-glycerate <=> Phosphoenolpyruvate + H2O (R00658, EC 4.2.1.11). Catalysed by enolase 1/2/3: eno (DA46_1224).
Step 6: Phosphoenolpyruvate => Pyruvate. ATP + Pyruvate <=> ADP + Phosphoenolpyruvate (R00200, EC 2.7.1.40). Catalysed by pyruvate kinase: pyk (DA46_1641).

Reaction sequence 3
Step 1: D-Fructose 6-phosphate + D-Glyceraldehyde 3-phosphate <=> D-Erythrose 4-phosphate + D-Xylulose 5-phosphate (R01067, EC 2.2.1.1). Catalysed by transketolase: tkt (DA46_1644).
Step 2: D-Erythrose 4-phosphate + D-Fructose 6-phosphate <=> Sedoheptulose 7-phosphate + D-Glyceraldehyde 3-phosphate. Sedoheptulose 7-phosphate + D-Glyceraldehyde 3-phosphate <=> D-Erythrose 4-phosphate + D-Fructose 6-phosphate (R08575, EC 2.2.1.2). Catalysed by transaldolase: tal (DA46_1684).
Step 3: Sedoheptulose 7-phosphate + D-Glyceraldehyde 3-phosphate <=> D-Ribose 5-phosphate + D-Xylulose 5-phosphate (R01641, EC 2.2.1.1). Catalysed by transketolase: tkt.
Step 4: D-Xylulose 5-phosphate <=> D-Ribulose 5-phosphate. D-Ribulose 5-phosphate <=> D-Xylulose 5-phosphate (R01529, EC 5.1.3.1). Catalysed by ribulose-phosphate 3-epimerase: rpe (DA46_1318).
Step 5: D-Ribulose 5-phosphate <=> D-Ribose 5-phosphate. D-Ribose 5-phosphate <=> D-Ribulose 5-phosphate (R01056, EC 5.3.1.6). Catalysed by ribose 5-phosphate isomerase A: rpiA (DA46_2082).

Reaction sequence 4
Step 1: Glycine + Lipoylprotein <=> [Protein]-S8-aminomethyldihydrolipoyllysine + CO2 (R03425, EC 1.4.4.2). Catalysed by glycine cleavage system P protein (glycine dehydrogenase) subunit 1: DA46_216; glycine cleavage system P protein (glycine dehydrogenase) subunit 2: DA46_215.
Step 2: [Protein]-S8-aminomethyldihydrolipoyllysine + Tetrahydrofolate <=> Dihydrolipoylprotein + 5,10-Methylenetetrahydrofolate + Ammonia (R04125, EC 2.1.2.10). Catalysed by glycine cleavage system T protein (aminomethyltransferase): gcvT (DA46_218).
Step 3: Dihydrolipoylprotein => Lipoylprotein. Dihydrolipoylprotein + NAD+ <=> Lipoylprotein + NADH + H+ (R03815, EC 1.8.1.4). Catalysed by dihydrolipoyl dehydrogenase: lpdA.
Step 4: From the substrate of step 2: Glycine + Tetrahydrofolate => Ammonia + 5,10-Methylenetetrahydrofolate. Glycine + Tetrahydrofolate + NAD+ <=> 5,10-Methylenetetrahydrofolate + Ammonia + CO2 + NADH + H+ (R01221, EC 1.4.1.27). Catalysed by glycine cleavage system P protein (glycine dehydrogenase) subunit 1: DA46_216; glycine cleavage system P protein (glycine dehydrogenase) subunit 2: DA46_215; dihydrolipoyl dehydrogenase: lpdA; glycine cleavage system T protein (aminomethyltransferase): gcvT; glycine cleavage system H protein: gcvH (DA46_1346), gcvH (DA46_217).

Reaction sequence 5
Step 1: 3-Phospho-D-glycerate => 3-Phosphonooxypyruvate. 3-Phospho-D-glycerate + NAD+ <=> 3-Phosphonooxypyruvate + NADH + H+ (R01513, EC 1.1.1.95). Catalysed by D-3-phosphoglycerate dehydrogenase / 2-oxoglutarate reductase: DA46_2106.
Step 2: 3-Phosphonooxypyruvate => O-Phospho-L-serine. O-Phospho-L-serine + 2-Oxoglutarate <=> 3-Phosphonooxypyruvate + L-Glutamate (R04173, EC 2.6.1.52). Catalysed by phosphoserine aminotransferase: DA46_1783.
Step 3: O-Phospho-L-serine => L-Serine. O-Phospho-L-serine + H2O <=> L-Serine + Orthophosphate (R00582, EC 3.1.3.3). Catalysed by phosphoserine phosphatase: DA46_1425.

Reaction sequence 6
Step 1: Acetyl-CoA <=> Acetyl phosphate. Acetyl-CoA + Orthophosphate <=> CoA + Acetyl phosphate (R00230, EC 2.3.1.8). Catalysed by phosphate acetyltransferase: pta (DA46_726).
Step 2: Acetyl phosphate <=> Acetate. ATP + Acetate <=> ADP + Acetyl phosphate (R00315, EC 2.7.2.1). Catalysed by acetate kinase: ackA (DA46_727).

Reaction sequence 7 (genes listed for only part of it)
Step 1: CO2 + D-Ribulose 1,5-bisphosphate => 3-Phospho-D-glycerate. Reaction R00024. No gene is listed for this step.
Step 2: 3-Phospho-D-glycerate <=> 3-Phospho-D-glyceroyl phosphate. Reaction R01512 (DA46_1642), as in step 3 of reaction sequence 2.
Step 3: 3-Phospho-D-glyceroyl phosphate <=> D-Glyceraldehyde 3-phosphate. Reaction R01061 (gap), as in step 2 of reaction sequence 2.
Step 4: D-Glyceraldehyde 3-phosphate <=> Glycerone phosphate. Reaction R01015 (tpiA), as in step 1 of reaction sequence 2.
Step 5: D-Glyceraldehyde 3-phosphate + Glycerone phosphate <=> D-Fructose 1,6-bisphosphate. D-Fructose 1,6-bisphosphate <=> Glycerone phosphate + D-Glyceraldehyde 3-phosphate (R01068, EC 4.1.2.13). Catalysed by fructose-bisphosphate aldolase, class II: fba (DA46_1640).
Step 6: D-Fructose 1,6-bisphosphate => D-Fructose 6-phosphate. D-Fructose 1,6-bisphosphate + H2O <=> D-Fructose 6-phosphate + Orthophosphate (R00762, EC 3.1.3.11). Catalysed by fructose-1,6-bisphosphatase II: glpX (DA46_1040).
Step 7: D-Fructose 6-phosphate + D-Glyceraldehyde 3-phosphate <=> D-Erythrose 4-phosphate + D-Xylulose 5-phosphate. Reaction R01067 (tkt), as in step 1 of reaction sequence 3.
Step 8: D-Erythrose 4-phosphate + Glycerone phosphate => Sedoheptulose 1,7-bisphosphate. Sedoheptulose 1,7-bisphosphate <=> Glycerone phosphate + D-Erythrose 4-phosphate (R01829, EC 4.1.2.13). Catalysed by fructose-bisphosphate aldolase, class II: fba.
Step 9: From the product of step 7: D-Erythrose 4-phosphate + D-Fructose 6-phosphate <=> Sedoheptulose 7-phosphate + D-Glyceraldehyde 3-phosphate. Reaction R08575 (tal), as in step 2 of reaction sequence 3.
Step 10: From the product of step 8: Sedoheptulose 1,7-bisphosphate => Sedoheptulose 7-phosphate. Reaction R01845. No gene is listed for this step.
Step 11: Sedoheptulose 7-phosphate + D-Glyceraldehyde 3-phosphate <=> D-Ribose 5-phosphate + D-Xylulose 5-phosphate. Reaction R01641 (tkt), as in step 3 of reaction sequence 3.
Step 12: D-Ribose 5-phosphate <=> D-Ribulose 5-phosphate. Reaction R01056 (rpiA), as in step 5 of reaction sequence 3.
Step 13: From the product of step 11: D-Xylulose 5-phosphate <=> D-Ribulose 5-phosphate. Reaction R01529 (rpe), as in step 4 of reaction sequence 3.
Step 14: D-Ribulose 5-phosphate => D-Ribulose 1,5-bisphosphate. Reaction R01523. No gene is listed for this step.

Reaction sequence 8 (genes listed for only part of it)
Step 1: alpha-D-Glucose => alpha-D-Glucose 6-phosphate. ATP + alpha-D-Glucose <=> ADP + alpha-D-Glucose 6-phosphate (R01786, EC 2.7.1.2). Catalysed by glucokinase: glk (DA46_302); glucokinase: DA46_1221, DA46_1496.
Step 2: alpha-D-Glucose 6-phosphate <=> D-Fructose 6-phosphate (R13199, EC 5.3.1.9). Catalysed by glucose-6-phosphate isomerase: pgi (DA46_1276).
Step 3: D-Fructose 6-phosphate => D-Fructose 1,6-bisphosphate. Reaction R00756 or R05805. No gene is listed for this step.
Step 4: D-Fructose 1,6-bisphosphate <=> Glycerone phosphate + D-Glyceraldehyde 3-phosphate. Reaction R01068 (fba), as in step 5 of reaction sequence 7.
Step 5: Glycerone phosphate <=> D-Glyceraldehyde 3-phosphate. Reaction R01015 (tpiA), as in step 1 of reaction sequence 2.
Step 6: D-Glyceraldehyde 3-phosphate <=> 3-Phospho-D-glyceroyl phosphate. Reaction R01061 (gap), as in step 2 of reaction sequence 2.
Step 7: 3-Phospho-D-glyceroyl phosphate <=> 3-Phospho-D-glycerate. Reaction R01512 (DA46_1642), as in step 3 of reaction sequence 2.
Step 8: 3-Phospho-D-glycerate <=> 2-Phospho-D-glycerate. Reaction R01518 (gpmI), as in step 4 of reaction sequence 2.
Step 9: 2-Phospho-D-glycerate <=> Phosphoenolpyruvate. Reaction R00658 (eno), as in step 5 of reaction sequence 2.
Step 10: Phosphoenolpyruvate => Pyruvate. Reaction R00200 (pyk), as in step 6 of reaction sequence 2.

Further reactions
  Acetyl-CoA => Malonyl-CoA. ATP + Acetyl-CoA + HCO3- <=> ADP + Orthophosphate + Malonyl-CoA (R00742, EC 6.4.1.2). Catalysed by acetyl-CoA carboxylase, biotin carboxylase subunit: accC (DA46_1156); acetyl-CoA carboxylase carboxyl transferase subunit alpha: accA (DA46_415); acetyl-CoA carboxylase carboxyl transferase subunit beta: accD (DA46_1461); acetyl-CoA carboxylase biotin carboxyl carrier protein: accB (DA46_1155).
  (S)-3-Hydroxybutanoyl-CoA <=> Acetoacetyl-CoA. (S)-3-Hydroxybutanoyl-CoA + NAD+ <=> Acetoacetyl-CoA + NADH + H+ (R01975, EC 1.1.1.35). Catalysed by 3-hydroxyacyl-CoA dehydrogenase: DA46_99.
  Pyruvate => Phosphoenolpyruvate. ATP + Pyruvate + Orthophosphate <=> AMP + Phosphoenolpyruvate + Diphosphate (R00206, EC 2.7.9.1). Catalysed by pyruvate, orthophosphate dikinase: ppdK (DA46_598).
  Glycine => L-Serine. 5,10-Methylenetetrahydrofolate + Glycine + H2O <=> Tetrahydrofolate + L-Serine (R00945, EC 2.1.2.1). Catalysed by glycine hydroxymethyltransferase: DA46_2117.
  (S)-Malate <=> Pyruvate. (S)-Malate + NAD+ <=> Pyruvate + CO2 + NADH + H+ (R00214, EC 1.1.1.38). Catalysed by malate dehydrogenase (oxaloacetate-decarboxylating): DA46_268.
  Acetate => Acetyl-CoA. ATP + Acetate + CoA <=> AMP + Diphosphate + Acetyl-CoA (R00235, EC 6.2.1.1). Catalysed by acetyl-CoA synthetase: DA46_1412.
  10-Formyltetrahydrofolate => 5,10-Methenyltetrahydrofolate. 5,10-Methenyltetrahydrofolate + H2O <=> 10-Formyltetrahydrofolate + H+ (R01655, EC 3.5.4.9). Catalysed by methylenetetrahydrofolate dehydrogenase (NADP+) / methenyltetrahydrofolate cyclohydrolase: folD (DA46_312).
  5,10-Methenyltetrahydrofolate => 5,10-Methylenetetrahydrofolate. 5,10-Methylenetetrahydrofolate + NADP+ <=> 5,10-Methenyltetrahydrofolate + NADPH (R01220, EC 1.5.1.5). Catalysed by methylenetetrahydrofolate dehydrogenase (NADP+) / methenyltetrahydrofolate cyclohydrolase: folD.
  Oxaloacetate => Phosphoenolpyruvate. ATP + Oxaloacetate <=> ADP + Phosphoenolpyruvate + CO2 (R00341, EC 4.1.1.49). Catalysed by phosphoenolpyruvate carboxykinase (ATP): DA46_1130.
  D-Ribose 5-phosphate <=> 5-Phospho-alpha-D-ribose 1-diphosphate. ATP + D-Ribose 5-phosphate <=> AMP + 5-Phospho-alpha-D-ribose 1-diphosphate (R01049, EC 2.7.6.1). Catalysed by ribose-phosphate pyrophosphokinase: prs (DA46_1857).
  (Z)-But-2-ene-1,2,3-tricarboxylate <=> (2S,3R)-3-Hydroxybutane-1,2,3-tricarboxylate. (2S,3R)-3-Hydroxybutane-1,2,3-tricarboxylate <=> (Z)-But-2-ene-1,2,3-tricarboxylate + H2O (R04425, EC 4.2.1.99). Catalysed by aconitate hydratase A / 2-methylisocitrate dehydratase: acnA.
  Pyruvate => Acetyl-CoA. Pyruvate + CoA + NAD+ <=> Acetyl-CoA + CO2 + NADH + H+ (R00209, EC 1.2.1.104). Catalysed by pyruvate dehydrogenase E1 component: aceE (DA46_399); dihydrolipoyl dehydrogenase: lpdA; pyruvate dehydrogenase E2 component (dihydrolipoyllysine-residue acetyltransferase): aceF (DA46_398).
  2-Oxoglutarate => Succinyl-CoA. 2-Oxoglutarate + CoA + NAD+ <=> Succinyl-CoA + CO2 + NADH + H+ (R08549, EC 1.2.1.105). Catalysed by 2-oxoglutarate dehydrogenase E1 component: sucA; dihydrolipoyl dehydrogenase: lpdA; 2-oxoglutarate dehydrogenase E2 component (dihydrolipoamide succinyltransferase): sucB.
  alpha-D-Glucose 6-phosphate <=> beta-D-Fructose 6-phosphate (R02740, EC 5.3.1.9). Catalysed by glucose-6-phosphate isomerase: pgi.
  L-Serine => Ammonia + Pyruvate. L-Serine <=> Pyruvate + Ammonia (R00220, EC 4.3.1.17). Catalysed by L-serine dehydratase: DA46_1437.
  Formate => CO2. Formate + NAD+ <=> H+ + CO2 + NADH (R00519, EC 1.17.1.9). Catalysed by formate dehydrogenase: DA46_604.
  Formaldehyde => Formate. S-(Hydroxymethyl)glutathione + NAD+ <=> S-Formylglutathione + NADH + H+ (R06983, EC 1.1.1.284). Catalysed by S-(hydroxymethyl)glutathione dehydrogenase / alcohol dehydrogenase: DA46_321.

The pathway described above: Carbon metabolism - Francisella tularensis subsp. holarctica FTT_1
KEGG pathway ftc01200
Class: Pathway map

Carbon metabolism is the most basic aspect of life. This map presents an overall view of central carbon metabolism, where the number of carbons is shown for each compound denoted by a circle, excluding a cofactor (CoA, CoM, THF, or THMPT) that is replaced by an asterisk. The map contains carbon utilization pathways of glycolysis (map00010), pentose phosphate pathway (map00030), and citrate cycle (map00020), and six known carbon fixation pathways (map00710 and map00720) as well as some pathways of methane metabolism (map00680). The six carbon fixation pathways are: (1) reductive pentose phosphate cycle (Calvin cycle) in plants and cyanobacteria that perform oxygenic photosynthesis, (2) reductive citrate cycle in photosynthetic green sulfur bacteria and some chemolithoautotrophs, (3) 3-hydroxypropionate bi-cycle in photosynthetic green nonsulfur bacteria, two variants of 4-hydroxybutyrate pathways in Crenarchaeota called (4) hydroxypropionate-hydroxybutyrate cycle and (5) dicarboxylate-hydroxybutyrate cycle, and (6) reductive acetyl-CoA pathway in methanogenic bacteria.

Modules complete in this genome
  Serine biosynthesis, glycerate-3P => serine (M00020)
  Citrate cycle, first carbon oxidation, oxaloacetate => 2-oxoglutarate (M00010)
  Citrate cycle, second carbon oxidation, 2-oxoglutarate => oxaloacetate (M00011)
  Glycolysis, core module involving three-carbon compounds (M00002)
  PRPP biosynthesis, ribose-5P => PRPP (M00005)
  Pentose phosphate pathway, non-oxidative phase, fructose-6P => ribose-5P (M00007)
  Citrate cycle (TCA cycle, Krebs cycle) (M00009)
  Glycine cleavage system (M00621)
  Phosphate acetyltransferase-acetate kinase pathway, acetyl-CoA => acetate (M00579)
  Pyruvate oxidation, pyruvate => acetyl-CoA (M00307)
